AGORA2 Escherichia coli P0302308 14: Purine catabolism
Organism: Escherichia coli P0302308 14
15 reactions and 16 genes.

1. 5aizc decarboxylase (5AIZCDC), EC 4.1.1.21
   5-amino-1-(5-phospho-D-ribosyl)imidazole-4-carboxylate + H+ => 5-amino-1-(5-phospho-D-ribosyl)imidazole + CO2  (cytosol)
   Genes: (ECP030230814_RS03185 and ECP030230814_RS03190) or ECP030230814_RS03185 or ECP030230814_RS03190

2. Adenosine Deaminase (ADA), EC 3.5.4.4
   Adenosine + H2O + H+ => Inosine + Ammonium  (cytosol)
   Genes: ECP030230814_RS09250

3. Purine-Nucleoside Phosphorylase (Inosine) (PUNP5), EC 2.4.2.1, 2.4.2.15
   Inosine + phosphate <=> Hypoxanthine + alpha-D-Ribose 1-phosphate  (cytosol)
   Genes: ECP030230814_RS24515

4. Purine-Nucleoside Phosphorylase (Deoxyinosine) (PUNP6), EC 2.4.2.1, 2.4.2.4
   Deoxyinosine + phosphate <=> 2-Deoxy-D-ribose 1-phosphate + Hypoxanthine  (cytosol)
   Genes: ECP030230814_RS24515

5. Purine-Nucleoside Phosphorylase (Deoxyadenosine) (PUNP2), EC 2.4.2.1
   2-deoxyadenosine + phosphate <=> 2-Deoxy-D-ribose 1-phosphate + Adenine  (cytosol)
   Genes: ECP030230814_RS24515

6. Purine-Nucleoside Phosphorylase (Deoxyguanosine) (PUNP4), EC 2.4.2.1, 2.4.2.4
   Deoxyguanosine + phosphate <=> 2-Deoxy-D-ribose 1-phosphate + Guanine  (cytosol)
   Genes: ECP030230814_RS24515

7. Guanine Deaminase (GUAD), EC 3.5.4.3
   Guanine + H2O + H+ => Ammonium + Xanthine  (cytosol)
   Genes: ECP030230814_RS15935

8. Xanthine phosphoribosyltransferase, reversible (XPPTr), EC 2.4.2.22, 2.4.2.8
   Diphosphate + Xanthosine 5-phosphate <=> 5-Phospho-alpha-D-ribose 1-diphosphate + Xanthine  (cytosol)
   Genes: ECP030230814_RS00705 or ECP030230814_RS01400

9. Xanthine:NAD+ Oxidoreductase (r0502), EC 1.17.1.4
   H2O + NAD+ + Xanthine => H+ + NADH + Urate  (cytosol)
   Genes: ECP030230814_RS01790 or (ECP030230814_RS15850 and ECP030230814_RS15860 and ECP030230814_RS15855)

10. Purine-Nucleoside Phosphorylase (Guanosine) (PUNP3), EC 2.4.2.1, 2.4.2.15
   Guanosine + phosphate <=> Guanine + alpha-D-Ribose 1-phosphate  (cytosol)
   Genes: ECP030230814_RS24515

11. adenosine hydrolase (ADNUC), EC 3.2.2.8
   Adenosine + H2O => Adenine + D-ribose  (cytosol)
   Genes: ECP030230814_RS12125 or ECP030230814_RS00120

12. allantoinase (ALLTN), EC 3.5.2.5
   Allantoin + H2O => allantoate + H+  (cytosol)
   Genes: ECP030230814_RS03135

13. 5-Nucleotidase (IMP) (NTD11), EC 3.1.3.5, 3.1.3.99
   H2O + IMP => Inosine + phosphate  (cytosol)
   Genes: ECP030230814_RS02780

14. ureidoglycolate dehydrogenase (URDGLYCD), EC 1.1.1.154
   NAD+ + (-)-Ureidoglycolate => H+ + NADH + Oxalureate  (cytosol)
   Genes: ECP030230814_RS03160

15. (S)-urdglyc[c]:nad[c]P+ oxidoreductase (URDGLYCR), EC 1.1.1.154
   NADP+ + (-)-Ureidoglycolate <=> H+ + NADPH + Oxalureate  (cytosol)
   Genes: ECP030230814_RS03160